Pathway: Metabolic pathways - Enterobacter chuandaensis (part 1 of 8)
KEGG pathway echu01100
Organism: Enterobacter chuandaensis (Prokaryotes > Bacteria > Enterobacteria > Enterobacter)
Derived from the reference map by orthology, which does not show that the pathway is active here.
Only part of this genome's gene assignments is listed here.
Class: Pathway map

## Fatty acid biosynthesis, elongation (module M00083, complete in this genome)
1. Acetyl-[acyl-carrier protein] + Malonyl-[acyl-carrier protein] <=> Acetoacetyl-[acp]. Acetyl-[acyl-carrier protein] + Malonyl-[acyl-carrier protein] <=> Acetoacetyl-[acp] + CO2 + Acyl-carrier protein (R04355, EC 2.3.1.41). Catalysed by 3-oxoacyl-[acyl-carrier-protein] synthase I: fabB (RQP59_16750).
2. Acetoacetyl-[acp] <=> (3R)-3-Hydroxybutanoyl-[acyl-carrier protein]. (3R)-3-Hydroxybutanoyl-[acyl-carrier protein] + NADP+ <=> Acetoacetyl-[acp] + NADPH + H+ (R04533, EC 1.1.1.100). Catalysed by 3-oxoacyl-[acyl-carrier protein] reductase: RQP59_22155.
3. (3R)-3-Hydroxybutanoyl-[acyl-carrier protein] <=> But-2-enoyl-[acyl-carrier protein]. (3R)-3-Hydroxybutanoyl-[acyl-carrier protein] <=> But-2-enoyl-[acyl-carrier protein] + H2O (R04428, EC 4.2.1.59). Catalysed by 3-hydroxyacyl-[acyl-carrier protein] dehydratase / trans-2-decenoyl-[acyl-carrier protein] isomerase: fabA (RQP59_08005); 3-hydroxyacyl-[acyl-carrier-protein] dehydratase: fabZ (RQP59_04590).
4. But-2-enoyl-[acyl-carrier protein] <=> Butyryl-[acp]. Butyryl-[acp] + NAD+ <=> But-2-enoyl-[acyl-carrier protein] + NADH + H+ (R04429, EC 1.3.1.9). Catalysed by enoyl-[acyl-carrier protein] reductase I: fabI (RQP59_11855). Alternatively: Butyryl-[acp] + NADP+ <=> But-2-enoyl-[acyl-carrier protein] + NADPH + H+ (R04430, EC 1.3.1.10). Catalysed by enoyl-[acyl-carrier protein] reductase I: fabI.
5. Butyryl-[acp] + Malonyl-[acyl-carrier protein] <=> 3-Oxohexanoyl-[acp]. Butyryl-[acp] + Malonyl-[acyl-carrier protein] <=> 3-Oxohexanoyl-[acp] + CO2 + Acyl-carrier protein (R04952, EC 2.3.1.41). Catalysed by 3-oxoacyl-[acyl-carrier-protein] synthase I: fabB.
6. 3-Oxohexanoyl-[acp] <=> (3R)-3-Hydroxyhexanoyl-[acyl-carrier protein]. (3R)-3-Hydroxyhexanoyl-[acyl-carrier protein] + NADP+ <=> 3-Oxohexanoyl-[acp] + NADPH + H+ (R04953, EC 1.1.1.100). Catalysed by 3-oxoacyl-[acyl-carrier protein] reductase: RQP59_22155.
7. (3R)-3-Hydroxyhexanoyl-[acyl-carrier protein] <=> trans-Hex-2-enoyl-[acp]. (3R)-3-Hydroxyhexanoyl-[acyl-carrier protein] <=> trans-Hex-2-enoyl-[acp] + H2O (R04954, EC 4.2.1.59). Catalysed by 3-hydroxyacyl-[acyl-carrier protein] dehydratase / trans-2-decenoyl-[acyl-carrier protein] isomerase: fabA; 3-hydroxyacyl-[acyl-carrier-protein] dehydratase: fabZ.
8. trans-Hex-2-enoyl-[acp] <=> Hexanoyl-[acp]. Hexanoyl-[acp] + NAD+ <=> trans-Hex-2-enoyl-[acp] + NADH + H+ (R04955, EC 1.3.1.9). Catalysed by enoyl-[acyl-carrier protein] reductase I: fabI. Alternatively: Hexanoyl-[acp] + NADP+ <=> trans-Hex-2-enoyl-[acp] + NADPH + H+ (R04956, EC 1.3.1.10). Catalysed by enoyl-[acyl-carrier protein] reductase I: fabI.
9. Hexanoyl-[acp] + Malonyl-[acyl-carrier protein] <=> 3-Oxooctanoyl-[acp]. Hexanoyl-[acp] + Malonyl-[acyl-carrier protein] <=> 3-Oxooctanoyl-[acp] + CO2 + Acyl-carrier protein (R04957, EC 2.3.1.41). Catalysed by 3-oxoacyl-[acyl-carrier-protein] synthase I: fabB.
10. 3-Oxooctanoyl-[acp] <=> (3R)-3-Hydroxyoctanoyl-[acyl-carrier protein]. (3R)-3-Hydroxyoctanoyl-[acyl-carrier protein] + NADP+ <=> 3-Oxooctanoyl-[acp] + NADPH + H+ (R04536, EC 1.1.1.100). Catalysed by 3-oxoacyl-[acyl-carrier protein] reductase: RQP59_22155.
11. (3R)-3-Hydroxyoctanoyl-[acyl-carrier protein] <=> trans-Oct-2-enoyl-[acp]. (3R)-3-Hydroxyoctanoyl-[acyl-carrier protein] <=> trans-Oct-2-enoyl-[acp] + H2O (R04537, EC 4.2.1.59). Catalysed by 3-hydroxyacyl-[acyl-carrier protein] dehydratase / trans-2-decenoyl-[acyl-carrier protein] isomerase: fabA; 3-hydroxyacyl-[acyl-carrier-protein] dehydratase: fabZ.
12. trans-Oct-2-enoyl-[acp] <=> Octanoyl-[acp]. Octanoyl-[acp] + NAD+ <=> trans-Oct-2-enoyl-[acp] + NADH + H+ (R04958, EC 1.3.1.9). Catalysed by enoyl-[acyl-carrier protein] reductase I: fabI. Alternatively: Octanoyl-[acp] + NADP+ <=> trans-Oct-2-enoyl-[acp] + NADPH + H+ (R04959, EC 1.3.1.10). Catalysed by enoyl-[acyl-carrier protein] reductase I: fabI.
13. Octanoyl-[acp] + Malonyl-[acyl-carrier protein] <=> 3-Oxodecanoyl-[acp]. Octanoyl-[acp] + Malonyl-[acyl-carrier protein] <=> 3-Oxodecanoyl-[acp] + CO2 + Acyl-carrier protein (R04960, EC 2.3.1.41). Catalysed by 3-oxoacyl-[acyl-carrier-protein] synthase I: fabB.
14. 3-Oxodecanoyl-[acp] <=> (3R)-3-Hydroxydecanoyl-[acyl-carrier protein]. (3R)-3-Hydroxydecanoyl-[acyl-carrier protein] + NADP+ <=> 3-Oxodecanoyl-[acp] + NADPH (R04534, EC 1.1.1.100). Catalysed by 3-oxoacyl-[acyl-carrier protein] reductase: RQP59_22155.
15. (3R)-3-Hydroxydecanoyl-[acyl-carrier protein] <=> trans-Dec-2-enoyl-[acp]. (3R)-3-Hydroxydecanoyl-[acyl-carrier protein] <=> trans-Dec-2-enoyl-[acp] + H2O (R04535, EC 4.2.1.59). Catalysed by 3-hydroxyacyl-[acyl-carrier protein] dehydratase / trans-2-decenoyl-[acyl-carrier protein] isomerase: fabA; 3-hydroxyacyl-[acyl-carrier-protein] dehydratase: fabZ.
16. trans-Dec-2-enoyl-[acp] <=> Decanoyl-[acp]. Decanoyl-[acp] + NAD+ <=> trans-Dec-2-enoyl-[acp] + NADH + H+ (R04961, EC 1.3.1.9). Catalysed by enoyl-[acyl-carrier protein] reductase I: fabI. Alternatively: Decanoyl-[acp] + NADP+ <=> trans-Dec-2-enoyl-[acp] + NADPH + H+ (R04962, EC 1.3.1.10). Catalysed by enoyl-[acyl-carrier protein] reductase I: fabI.
17. Decanoyl-[acp] + Malonyl-[acyl-carrier protein] <=> 3-Oxododecanoyl-[acp]. Decanoyl-[acp] + Malonyl-[acyl-carrier protein] <=> 3-Oxododecanoyl-[acp] + CO2 + Acyl-carrier protein (R04963, EC 2.3.1.41). Catalysed by 3-oxoacyl-[acyl-carrier-protein] synthase I: fabB.
18. 3-Oxododecanoyl-[acp] <=> (3R)-3-Hydroxydodecanoyl-[acyl-carrier protein]. (3R)-3-Hydroxydodecanoyl-[acyl-carrier protein] + NADP+ <=> 3-Oxododecanoyl-[acp] + NADPH + H+ (R04964, EC 1.1.1.100). Catalysed by 3-oxoacyl-[acyl-carrier protein] reductase: RQP59_22155.
19. (3R)-3-Hydroxydodecanoyl-[acyl-carrier protein] <=> trans-Dodec-2-enoyl-[acp]. (3R)-3-Hydroxydodecanoyl-[acyl-carrier protein] <=> trans-Dodec-2-enoyl-[acp] + H2O (R04965, EC 4.2.1.59). Catalysed by 3-hydroxyacyl-[acyl-carrier protein] dehydratase / trans-2-decenoyl-[acyl-carrier protein] isomerase: fabA; 3-hydroxyacyl-[acyl-carrier-protein] dehydratase: fabZ.
20. trans-Dodec-2-enoyl-[acp] <=> Dodecanoyl-[acyl-carrier protein]. Dodecanoyl-[acyl-carrier protein] + NAD+ <=> trans-Dodec-2-enoyl-[acp] + NADH + H+ (R04724, EC 1.3.1.9). Catalysed by enoyl-[acyl-carrier protein] reductase I: fabI. Alternatively: Dodecanoyl-[acyl-carrier protein] + NADP+ <=> trans-Dodec-2-enoyl-[acp] + NADPH + H+ (R04725, EC 1.3.1.10). Catalysed by enoyl-[acyl-carrier protein] reductase I: fabI.
21. Dodecanoyl-[acyl-carrier protein] + Malonyl-[acyl-carrier protein] <=> 3-Oxotetradecanoyl-[acp]. Dodecanoyl-[acyl-carrier protein] + Malonyl-[acyl-carrier protein] <=> 3-Oxotetradecanoyl-[acp] + CO2 + Acyl-carrier protein (R04726, EC 2.3.1.41). Catalysed by 3-oxoacyl-[acyl-carrier-protein] synthase I: fabB.
22. 3-Oxotetradecanoyl-[acp] <=> (3R)-3-Hydroxytetradecanoyl-[acyl-carrier protein]. (3R)-3-Hydroxytetradecanoyl-[acyl-carrier protein] + NADP+ <=> 3-Oxotetradecanoyl-[acp] + NADPH + H+ (R04566, EC 1.1.1.100). Catalysed by 3-oxoacyl-[acyl-carrier protein] reductase: RQP59_22155.
23. (3R)-3-Hydroxytetradecanoyl-[acyl-carrier protein] <=> trans-Tetradec-2-enoyl-[acp]. (3R)-3-Hydroxytetradecanoyl-[acyl-carrier protein] <=> trans-Tetradec-2-enoyl-[acp] + H2O (R04568, EC 4.2.1.59). Catalysed by 3-hydroxyacyl-[acyl-carrier protein] dehydratase / trans-2-decenoyl-[acyl-carrier protein] isomerase: fabA; 3-hydroxyacyl-[acyl-carrier-protein] dehydratase: fabZ.
24. trans-Tetradec-2-enoyl-[acp] <=> Tetradecanoyl-[acp]. Tetradecanoyl-[acp] + NAD+ <=> trans-Tetradec-2-enoyl-[acp] + NADH + H+ (R04966, EC 1.3.1.9). Catalysed by enoyl-[acyl-carrier protein] reductase I: fabI. Alternatively: Tetradecanoyl-[acp] + NADP+ <=> trans-Tetradec-2-enoyl-[acp] + NADPH + H+ (R04967, EC 1.3.1.10). Catalysed by enoyl-[acyl-carrier protein] reductase I: fabI.
25. Tetradecanoyl-[acp] + Malonyl-[acyl-carrier protein] <=> 3-Oxohexadecanoyl-[acp]. Tetradecanoyl-[acp] + Malonyl-[acyl-carrier protein] <=> 3-Oxohexadecanoyl-[acp] + CO2 + Acyl-carrier protein (R04968, EC 2.3.1.41). Catalysed by 3-oxoacyl-[acyl-carrier-protein] synthase I: fabB.
26. 3-Oxohexadecanoyl-[acp] <=> (3R)-3-Hydroxypalmitoyl-[acyl-carrier protein]. (3R)-3-Hydroxypalmitoyl-[acyl-carrier protein] + NADP+ <=> 3-Oxohexadecanoyl-[acp] + NADPH + H+ (R04543, EC 1.1.1.100). Catalysed by 3-oxoacyl-[acyl-carrier protein] reductase: RQP59_22155.
27. (3R)-3-Hydroxypalmitoyl-[acyl-carrier protein] <=> trans-Hexadec-2-enoyl-[acp]. (3R)-3-Hydroxypalmitoyl-[acyl-carrier protein] <=> trans-Hexadec-2-enoyl-[acp] + H2O (R04544, EC 4.2.1.59). Catalysed by 3-hydroxyacyl-[acyl-carrier protein] dehydratase / trans-2-decenoyl-[acyl-carrier protein] isomerase: fabA; 3-hydroxyacyl-[acyl-carrier-protein] dehydratase: fabZ.
28. trans-Hexadec-2-enoyl-[acp] <=> Hexadecanoyl-[acp]. Hexadecanoyl-[acp] + NAD+ <=> trans-Hexadec-2-enoyl-[acp] + NADH + H+ (R04969, EC 1.3.1.9). Catalysed by enoyl-[acyl-carrier protein] reductase I: fabI. Alternatively: Hexadecanoyl-[acp] + NADP+ <=> trans-Hexadec-2-enoyl-[acp] + NADPH + H+ (R04970, EC 1.3.1.10). Catalysed by enoyl-[acyl-carrier protein] reductase I: fabI.

## beta-Oxidation (module M00087, complete in this genome)
1. Palmitoyl-CoA <=> trans-Hexadec-2-enoyl-CoA. Palmitoyl-CoA + FAD <=> trans-Hexadec-2-enoyl-CoA + FADH2 (R01279, EC 1.3.99.-). Catalysed by acyl-CoA dehydrogenase: fadE (RQP59_04820).
2. trans-Hexadec-2-enoyl-CoA <=> (S)-3-Hydroxyhexadecanoyl-CoA. (S)-3-Hydroxyhexadecanoyl-CoA <=> trans-Hexadec-2-enoyl-CoA + H2O (R04738, EC 4.2.1.17). Catalysed by enoyl-CoA hydratase: paaF (RQP59_13575); 3-hydroxyacyl-CoA dehydrogenase / enoyl-CoA hydratase / 3-hydroxybutyryl-CoA epimerase: fadJ (RQP59_16800); 3-hydroxyacyl-CoA dehydrogenase / enoyl-CoA hydratase / 3-hydroxybutyryl-CoA epimerase / enoyl-CoA isomerase: fadB (RQP59_22605).
3. (S)-3-Hydroxyhexadecanoyl-CoA <=> 3-Oxopalmitoyl-CoA. (S)-3-Hydroxyhexadecanoyl-CoA + NAD+ <=> 3-Oxopalmitoyl-CoA + NADH + H+ (R04737, EC 1.1.1.35). Catalysed by 3-hydroxyacyl-CoA dehydrogenase / enoyl-CoA hydratase / 3-hydroxybutyryl-CoA epimerase: fadJ; 3-hydroxyacyl-CoA dehydrogenase / enoyl-CoA hydratase / 3-hydroxybutyryl-CoA epimerase / enoyl-CoA isomerase: fadB.
4. 3-Oxopalmitoyl-CoA <=> Tetradecanoyl-CoA + Acetyl-CoA. Tetradecanoyl-CoA + Acetyl-CoA <=> CoA + 3-Oxopalmitoyl-CoA (R03991, EC 2.3.1.16). Catalysed by acetyl-CoA acyltransferase: fadI (RQP59_16805), fadA (RQP59_22610).
5. Tetradecanoyl-CoA <=> trans-Tetradec-2-enoyl-CoA. Tetradecanoyl-CoA + FAD <=> trans-Tetradec-2-enoyl-CoA + FADH2 (R03990, EC 1.3.99.-). Catalysed by acyl-CoA dehydrogenase: fadE.
6. trans-Tetradec-2-enoyl-CoA <=> (S)-3-Hydroxytetradecanoyl-CoA. (S)-3-Hydroxytetradecanoyl-CoA <=> trans-Tetradec-2-enoyl-CoA + H2O (R04740, EC 4.2.1.17). Catalysed by enoyl-CoA hydratase: paaF; 3-hydroxyacyl-CoA dehydrogenase / enoyl-CoA hydratase / 3-hydroxybutyryl-CoA epimerase: fadJ; 3-hydroxyacyl-CoA dehydrogenase / enoyl-CoA hydratase / 3-hydroxybutyryl-CoA epimerase / enoyl-CoA isomerase: fadB.
7. (S)-3-Hydroxytetradecanoyl-CoA <=> 3-Oxotetradecanoyl-CoA. (S)-3-Hydroxytetradecanoyl-CoA + NAD+ <=> 3-Oxotetradecanoyl-CoA + NADH (R04739, EC 1.1.1.35). Catalysed by 3-hydroxyacyl-CoA dehydrogenase / enoyl-CoA hydratase / 3-hydroxybutyryl-CoA epimerase: fadJ; 3-hydroxyacyl-CoA dehydrogenase / enoyl-CoA hydratase / 3-hydroxybutyryl-CoA epimerase / enoyl-CoA isomerase: fadB.
8. 3-Oxotetradecanoyl-CoA <=> Lauroyl-CoA + Acetyl-CoA. Lauroyl-CoA + Acetyl-CoA <=> CoA + 3-Oxotetradecanoyl-CoA (R03858, EC 2.3.1.16). Catalysed by acetyl-CoA acyltransferase: fadI, fadA.
9. Lauroyl-CoA <=> 2-trans-Dodecenoyl-CoA. Lauroyl-CoA + FAD <=> 2-trans-Dodecenoyl-CoA + FADH2 (R03857, EC 1.3.99.-). Catalysed by acyl-CoA dehydrogenase: fadE.
10. 2-trans-Dodecenoyl-CoA <=> (S)-3-Hydroxydodecanoyl-CoA. (S)-3-Hydroxydodecanoyl-CoA <=> 2-trans-Dodecenoyl-CoA + H2O (R04170, EC 4.2.1.17). Catalysed by enoyl-CoA hydratase: paaF; 3-hydroxyacyl-CoA dehydrogenase / enoyl-CoA hydratase / 3-hydroxybutyryl-CoA epimerase: fadJ; 3-hydroxyacyl-CoA dehydrogenase / enoyl-CoA hydratase / 3-hydroxybutyryl-CoA epimerase / enoyl-CoA isomerase: fadB.
11. (S)-3-Hydroxydodecanoyl-CoA <=> 3-Oxododecanoyl-CoA. (S)-3-Hydroxydodecanoyl-CoA + NAD+ <=> 3-Oxododecanoyl-CoA + NADH + H+ (R04741, EC 1.1.1.35). Catalysed by 3-hydroxyacyl-CoA dehydrogenase / enoyl-CoA hydratase / 3-hydroxybutyryl-CoA epimerase: fadJ; 3-hydroxyacyl-CoA dehydrogenase / enoyl-CoA hydratase / 3-hydroxybutyryl-CoA epimerase / enoyl-CoA isomerase: fadB.
12. 3-Oxododecanoyl-CoA <=> Decanoyl-CoA + Acetyl-CoA. Decanoyl-CoA + Acetyl-CoA <=> CoA + 3-Oxododecanoyl-CoA (R04742, EC 2.3.1.16). Catalysed by acetyl-CoA acyltransferase: fadI, fadA.
13. Decanoyl-CoA <=> trans-Dec-2-enoyl-CoA. Decanoyl-CoA + FAD <=> trans-Dec-2-enoyl-CoA + FADH2 (R04754, EC 1.3.99.-). Catalysed by acyl-CoA dehydrogenase: fadE.
14. trans-Dec-2-enoyl-CoA <=> (S)-Hydroxydecanoyl-CoA. (S)-Hydroxydecanoyl-CoA <=> trans-Dec-2-enoyl-CoA + H2O (R04744, EC 4.2.1.17). Catalysed by enoyl-CoA hydratase: paaF; 3-hydroxyacyl-CoA dehydrogenase / enoyl-CoA hydratase / 3-hydroxybutyryl-CoA epimerase: fadJ; 3-hydroxyacyl-CoA dehydrogenase / enoyl-CoA hydratase / 3-hydroxybutyryl-CoA epimerase / enoyl-CoA isomerase: fadB.
15. (S)-Hydroxydecanoyl-CoA <=> 3-Oxodecanoyl-CoA. Reaction R04743.
16. 3-Oxodecanoyl-CoA <=> Octanoyl-CoA + Acetyl-CoA. Octanoyl-CoA + Acetyl-CoA <=> CoA + 3-Oxodecanoyl-CoA (R03778, EC 2.3.1.16). Catalysed by acetyl-CoA acyltransferase: fadI, fadA.
17. Octanoyl-CoA <=> trans-Oct-2-enoyl-CoA. Octanoyl-CoA + FAD <=> trans-Oct-2-enoyl-CoA + FADH2 (R03777, EC 1.3.99.-). Catalysed by acyl-CoA dehydrogenase: fadE.
18. trans-Oct-2-enoyl-CoA <=> (S)-3-Hydroxyoctanoyl-CoA. (S)-3-Hydroxyoctanoyl-CoA <=> trans-Oct-2-enoyl-CoA + H2O (R04746, EC 4.2.1.17). Catalysed by enoyl-CoA hydratase: paaF; 3-hydroxyacyl-CoA dehydrogenase / enoyl-CoA hydratase / 3-hydroxybutyryl-CoA epimerase: fadJ; 3-hydroxyacyl-CoA dehydrogenase / enoyl-CoA hydratase / 3-hydroxybutyryl-CoA epimerase / enoyl-CoA isomerase: fadB.
19. (S)-3-Hydroxyoctanoyl-CoA <=> 3-Oxooctanoyl-CoA. (S)-3-Hydroxyoctanoyl-CoA + NAD+ <=> 3-Oxooctanoyl-CoA + NADH + H+ (R04745, EC 1.1.1.35). Catalysed by 3-hydroxyacyl-CoA dehydrogenase / enoyl-CoA hydratase / 3-hydroxybutyryl-CoA epimerase: fadJ; 3-hydroxyacyl-CoA dehydrogenase / enoyl-CoA hydratase / 3-hydroxybutyryl-CoA epimerase / enoyl-CoA isomerase: fadB.
20. 3-Oxooctanoyl-CoA <=> Hexanoyl-CoA + Acetyl-CoA. Hexanoyl-CoA + Acetyl-CoA <=> CoA + 3-Oxooctanoyl-CoA (R04747, EC 2.3.1.16). Catalysed by acetyl-CoA acyltransferase: fadI, fadA.
21. Hexanoyl-CoA <=> trans-Hex-2-enoyl-CoA. Hexanoyl-CoA + FAD <=> trans-Hex-2-enoyl-CoA + FADH2 (R04751, EC 1.3.99.-). Catalysed by acyl-CoA dehydrogenase: fadE.
22. trans-Hex-2-enoyl-CoA <=> (S)-Hydroxyhexanoyl-CoA. (S)-Hydroxyhexanoyl-CoA <=> trans-Hex-2-enoyl-CoA + H2O (R04749, EC 4.2.1.17). Catalysed by enoyl-CoA hydratase: paaF; 3-hydroxyacyl-CoA dehydrogenase / enoyl-CoA hydratase / 3-hydroxybutyryl-CoA epimerase: fadJ; 3-hydroxyacyl-CoA dehydrogenase / enoyl-CoA hydratase / 3-hydroxybutyryl-CoA epimerase / enoyl-CoA isomerase: fadB.
23. (S)-Hydroxyhexanoyl-CoA <=> 3-Oxohexanoyl-CoA. (S)-Hydroxyhexanoyl-CoA + NAD+ <=> 3-Oxohexanoyl-CoA + NADH + H+ (R04748, EC 1.1.1.35). Catalysed by 3-hydroxyacyl-CoA dehydrogenase / enoyl-CoA hydratase / 3-hydroxybutyryl-CoA epimerase: fadJ; 3-hydroxyacyl-CoA dehydrogenase / enoyl-CoA hydratase / 3-hydroxybutyryl-CoA epimerase / enoyl-CoA isomerase: fadB.
24. 3-Oxohexanoyl-CoA <=> Butanoyl-CoA + Acetyl-CoA. Acetyl-CoA + Butanoyl-CoA <=> CoA + 3-Oxohexanoyl-CoA (R01177, EC 2.3.1.16, 2.3.1.9). Catalysed by acetyl-CoA C-acetyltransferase: RQP59_19050; acetyl-CoA acyltransferase: fadI, fadA.
25. Butanoyl-CoA <=> Crotonoyl-CoA. Butanoyl-CoA + FAD <=> FADH2 + Crotonoyl-CoA (R01175, EC 1.3.99.-). Catalysed by acyl-CoA dehydrogenase: fadE.
26. Crotonoyl-CoA <=> (S)-3-Hydroxybutanoyl-CoA. (S)-3-Hydroxybutanoyl-CoA <=> Crotonoyl-CoA + H2O (R03026, EC 4.2.1.17). Catalysed by enoyl-CoA hydratase: paaF; 3-hydroxyacyl-CoA dehydrogenase / enoyl-CoA hydratase / 3-hydroxybutyryl-CoA epimerase: fadJ; 3-hydroxyacyl-CoA dehydrogenase / enoyl-CoA hydratase / 3-hydroxybutyryl-CoA epimerase / enoyl-CoA isomerase: fadB.
27. (S)-3-Hydroxybutanoyl-CoA <=> Acetoacetyl-CoA. (S)-3-Hydroxybutanoyl-CoA + NAD+ <=> Acetoacetyl-CoA + NADH + H+ (R01975, EC 1.1.1.35). Catalysed by 3-hydroxyacyl-CoA dehydrogenase / enoyl-CoA hydratase / 3-hydroxybutyryl-CoA epimerase: fadJ; 3-hydroxyacyl-CoA dehydrogenase / enoyl-CoA hydratase / 3-hydroxybutyryl-CoA epimerase / enoyl-CoA isomerase: fadB.
28. Acetoacetyl-CoA <=> Acetyl-CoA. 2 Acetyl-CoA <=> CoA + Acetoacetyl-CoA (R00238, EC 2.3.1.16, 2.3.1.9). Catalysed by acetyl-CoA C-acetyltransferase: RQP59_19050; acetyl-CoA acyltransferase: fadI, fadA.

## Citrate cycle (TCA cycle, Krebs cycle) (module M00009, complete in this genome)
1. Acetyl-CoA + Oxaloacetate <=> Citrate. Citrate + CoA <=> Acetyl-CoA + H2O + Oxaloacetate (R00351, EC 2.3.3.1). Catalysed by citrate synthase: RQP59_06675.
2. Citrate <=> Isocitrate. Citrate <=> cis-Aconitate + H2O (R01325, EC 4.2.1.3). Catalysed by aconitate hydratase 2 / 2-methylisocitrate dehydratase: acnB (RQP59_04270), acnB (RQP59_12440); aconitate hydratase A / 2-methylisocitrate dehydratase: acnA (RQP59_11790). Then: Isocitrate <=> cis-Aconitate + H2O (R01900, EC 4.2.1.3). Catalysed by aconitate hydratase 2 / 2-methylisocitrate dehydratase: acnB; aconitate hydratase A / 2-methylisocitrate dehydratase: acnA. Alternatively: Citrate <=> Isocitrate (R01324, EC 4.2.1.3). Catalysed by aconitate hydratase 2 / 2-methylisocitrate dehydratase: acnB; aconitate hydratase A / 2-methylisocitrate dehydratase: acnA.
3. Isocitrate <=> 2-Oxoglutarate. Isocitrate + NADP+ <=> Oxalosuccinate + NADPH + H+ (R01899, EC 1.1.1.42). Catalysed by isocitrate dehydrogenase: icd (RQP59_09095). Then: Oxalosuccinate <=> 2-Oxoglutarate + CO2 (R00268, EC 1.1.1.42). Catalysed by isocitrate dehydrogenase: icd. Alternatively: Isocitrate + NADP+ <=> 2-Oxoglutarate + CO2 + NADPH + H+ (R00267, EC 1.1.1.42). Catalysed by isocitrate dehydrogenase: icd.
4. 2-Oxoglutarate + Enzyme N6-(lipoyl)lysine => [Dihydrolipoyllysine-residue succinyltransferase] S-succinyldihydrolipoyllysine. 2-Oxoglutarate + Thiamin diphosphate <=> 3-Carboxy-1-hydroxypropyl-ThPP + CO2 (R00621, EC 1.2.4.2). Catalysed by 2-oxoglutarate dehydrogenase E1 component: sucA (RQP59_06700). Then: 3-Carboxy-1-hydroxypropyl-ThPP + Enzyme N6-(lipoyl)lysine <=> [Dihydrolipoyllysine-residue succinyltransferase] S-succinyldihydrolipoyllysine + Thiamin diphosphate (R03316, EC 1.2.4.2). Catalysed by 2-oxoglutarate dehydrogenase E1 component: sucA. Alternatively: 2-Oxoglutarate + Enzyme N6-(lipoyl)lysine <=> [Dihydrolipoyllysine-residue succinyltransferase] S-succinyldihydrolipoyllysine + CO2 (R01700, EC 1.2.4.2). Catalysed by 2-oxoglutarate dehydrogenase E1 component: sucA.
5. [Dihydrolipoyllysine-residue succinyltransferase] S-succinyldihydrolipoyllysine => Succinyl-CoA + Enzyme N6-(dihydrolipoyl)lysine. Succinyl-CoA + Enzyme N6-(dihydrolipoyl)lysine <=> CoA + [Dihydrolipoyllysine-residue succinyltransferase] S-succinyldihydrolipoyllysine (R02570, EC 2.3.1.61). Catalysed by 2-oxoglutarate dehydrogenase E2 component (dihydrolipoamide succinyltransferase): odhB (RQP59_06705).
6. Enzyme N6-(dihydrolipoyl)lysine <=> Enzyme N6-(lipoyl)lysine. Enzyme N6-(dihydrolipoyl)lysine + NAD+ <=> Enzyme N6-(lipoyl)lysine + NADH + H+ (R07618, EC 1.8.1.4). Catalysed by dihydrolipoyl dehydrogenase: lpdA (RQP59_04250).
7. Succinyl-CoA <=> Succinate. ATP + Succinate + CoA <=> ADP + Orthophosphate + Succinyl-CoA (R00405, EC 6.2.1.5). Catalysed by succinyl-CoA synthetase alpha subunit: sucD (RQP59_06715); succinyl-CoA synthetase beta subunit: sucC (RQP59_06710).
8. Succinate <=> Fumarate. Quinone + Succinate <=> Hydroquinone + Fumarate (R02164, EC 1.3.5.1). Catalysed by succinate dehydrogenase flavoprotein subunit: sdhA (RQP59_06690); succinate dehydrogenase iron-sulfur subunit: sdhB (RQP59_06695); succinate dehydrogenase cytochrome b subunit: sdhC (RQP59_06680); succinate dehydrogenase membrane anchor subunit: sdhD (RQP59_06685); succinate dehydrogenase flavoprotein subunit: frdA (RQP59_02305); succinate dehydrogenase iron-sulfur subunit: frdB (RQP59_02300); succinate dehydrogenase subunit C: frdC (RQP59_02295); succinate dehydrogenase subunit D: frdD (RQP59_02290).
9. Fumarate <=> (S)-Malate. (S)-Malate <=> Fumarate + H2O (R01082, EC 4.2.1.2). Catalysed by fumarate hydratase D: fumD (RQP59_09740); fumarate hydratase, class I: fumA (RQP59_10070), fumA (RQP59_14915); fumarate hydratase, class II: fumC (RQP59_10075).
10. (S)-Malate <=> Oxaloacetate. (S)-Malate + NAD+ <=> Oxaloacetate + NADH + H+ (R00342, EC 1.1.1.37). Catalysed by malate dehydrogenase: mdh (RQP59_21090). Alternatively: (S)-Malate + Quinone <=> Oxaloacetate + Hydroquinone (R00361, EC 1.1.5.4). Catalysed by malate dehydrogenase (quinone): mqo (RQP59_16300).

## Tetrahydrofolate biosynthesis, GTP => THF (module M00126, complete in this genome)
1. GTP <=> Formamidopyrimidine nucleoside triphosphate. GTP + H2O <=> Formamidopyrimidine nucleoside triphosphate (R00428, EC 3.5.4.16). Catalysed by GTP cyclohydrolase IA: folE (RQP59_16095).
2. Formamidopyrimidine nucleoside triphosphate <=> 2,5-Diaminopyrimidine nucleoside triphosphate. Formamidopyrimidine nucleoside triphosphate + H2O <=> 2,5-Diaminopyrimidine nucleoside triphosphate + Formate (R05046, EC 3.5.4.16). Catalysed by GTP cyclohydrolase IA: folE.
3. 2,5-Diaminopyrimidine nucleoside triphosphate <=> 2,5-Diamino-6-(5'-triphosphoryl-3',4'-trihydroxy-2'-oxopentyl)-amino-4-oxopyrimidine (R05048, EC 3.5.4.16). Catalysed by GTP cyclohydrolase IA: folE.
4. 2,5-Diamino-6-(5'-triphosphoryl-3',4'-trihydroxy-2'-oxopentyl)-amino-4-oxopyrimidine <=> 7,8-Dihydroneopterin 3'-triphosphate. 7,8-Dihydroneopterin 3'-triphosphate + H2O <=> 2,5-Diamino-6-(5'-triphosphoryl-3',4'-trihydroxy-2'-oxopentyl)-amino-4-oxopyrimidine (R04639, EC 3.5.4.16). Catalysed by GTP cyclohydrolase IA: folE.
5. 7,8-Dihydroneopterin 3'-triphosphate <=> Dihydroneopterin phosphate. 7,8-Dihydroneopterin 3'-triphosphate + H2O <=> Dihydroneopterin phosphate + Diphosphate (R04638, EC 3.6.1.67). Catalysed by dihydroneopterin triphosphate diphosphatase: nudB (RQP59_14260).
6. Dihydroneopterin phosphate <=> 7,8-Dihydroneopterin. Reaction R04621.
7. 7,8-Dihydroneopterin <=> 6-(Hydroxymethyl)-7,8-dihydropterin. 7,8-Dihydroneopterin <=> Glycolaldehyde + 6-(Hydroxymethyl)-7,8-dihydropterin (R03504, EC 4.1.2.25). Catalysed by 7,8-dihydroneopterin aldolase/epimerase/oxygenase: folB (RQP59_20010).
8. 6-(Hydroxymethyl)-7,8-dihydropterin <=> 6-Hydroxymethyl-7,8-dihydropterin diphosphate. ATP + 6-(Hydroxymethyl)-7,8-dihydropterin <=> AMP + 6-Hydroxymethyl-7,8-dihydropterin diphosphate (R03503, EC 2.7.6.3). Catalysed by 2-amino-4-hydroxy-6-hydroxymethyldihydropteridine diphosphokinase: folK (RQP59_04385).
9. From the product of step 7: 6-(Hydroxymethyl)-7,8-dihydropterin <=> Dihydropteroate. 6-(Hydroxymethyl)-7,8-dihydropterin + 4-Aminobenzoate <=> Dihydropteroate + H2O (R03066, EC 2.5.1.15). Catalysed by dihydropteroate synthase: folP (RQP59_20810).
10. From the product of step 8: 6-Hydroxymethyl-7,8-dihydropterin diphosphate <=> Dihydropteroate. 6-Hydroxymethyl-7,8-dihydropterin diphosphate + 4-Aminobenzoate <=> Diphosphate + Dihydropteroate (R03067, EC 2.5.1.15). Catalysed by dihydropteroate synthase: folP.
11. Dihydropteroate <=> Dihydrofolate. ATP + Dihydropteroate + L-Glutamate <=> ADP + Orthophosphate + Dihydrofolate (R02237, EC 6.3.2.12, 6.3.2.17). Catalysed by dihydrofolate synthase / folylpolyglutamate synthase: folC (RQP59_16710).
12. Dihydrofolate <=> Tetrahydrofolate. Tetrahydrofolate + NAD+ <=> Dihydrofolate + NADH + H+ (R00936, EC 1.5.1.3). Catalysed by dihydrofolate reductase: folA (RQP59_03910); dihydromonapterin reductase / dihydrofolate reductase: folM (RQP59_10105); dihydrofolate reductase (trimethoprim resistance protein): dfrA27 (RQP59_24610). Alternatively: Tetrahydrofolate + NADP+ <=> Dihydrofolate + NADPH + H+ (R00939, EC 1.5.1.3). Catalysed by dihydrofolate reductase: folA; dihydromonapterin reductase / dihydrofolate reductase: folM; dihydrofolate reductase (trimethoprim resistance protein): dfrA27.

## Valine/isoleucine biosynthesis, pyruvate => valine / 2-oxobutanoate => isoleucine (module M00019, complete in this genome)
1. Pyruvate <=> (S)-2-Acetolactate. (S)-2-Acetolactate + CO2 <=> 2 Pyruvate (R00226, EC 2.2.1.6). Catalysed by acetolactate synthase I/II/III large subunit: ilvB (RQP59_00175), ilvI (RQP59_04050), alsS (RQP59_06015), ilvG (RQP59_22945); acetolactate synthase I/III small subunit: ilvN (RQP59_00180), ilvN (RQP59_04055); acetolactate synthase II small subunit: ilvM (RQP59_22940).
2. (S)-2-Acetolactate <=> 3-Hydroxy-3-methyl-2-oxobutanoic acid (R05071, EC 1.1.1.86). Catalysed by ketol-acid reductoisomerase: ilvC (RQP59_22915).
3. 3-Hydroxy-3-methyl-2-oxobutanoic acid => (R)-2,3-Dihydroxy-3-methylbutanoate. (R)-2,3-Dihydroxy-3-methylbutanoate + NADP+ <=> 3-Hydroxy-3-methyl-2-oxobutanoic acid + NADPH + H+ (R04440, EC 1.1.1.86). Catalysed by ketol-acid reductoisomerase: ilvC.
- Alternative to steps 2-3: (S)-2-Acetolactate => (R)-2,3-Dihydroxy-3-methylbutanoate. (R)-2,3-Dihydroxy-3-methylbutanoate + NADP+ <=> (S)-2-Acetolactate + NADPH + H+ (R04439, EC 1.1.1.86). Catalysed by ketol-acid reductoisomerase: ilvC.
4. (R)-2,3-Dihydroxy-3-methylbutanoate <=> 3-Methyl-2-oxobutanoic acid. (R)-2,3-Dihydroxy-3-methylbutanoate <=> 3-Methyl-2-oxobutanoic acid + H2O (R04441, EC 4.2.1.9). Catalysed by dihydroxy-acid dehydratase: ilvD (RQP59_22930).
5. 3-Methyl-2-oxobutanoic acid <=> L-Valine. L-Valine + 2-Oxoglutarate <=> 3-Methyl-2-oxobutanoic acid + L-Glutamate (R01214, EC 2.6.1.42). Catalysed by branched-chain amino acid aminotransferase: ilvE (RQP59_22935).
6. New starting compound: 2-Oxobutanoate <=> (S)-2-Aceto-2-hydroxybutanoate. Pyruvate + 2-Oxobutanoate <=> (S)-2-Aceto-2-hydroxybutanoate + CO2 (R08648, EC 2.2.1.6). Catalysed by acetolactate synthase I/II/III large subunit: ilvB, ilvI, alsS, ilvG; acetolactate synthase I/III small subunit: ilvN; acetolactate synthase II small subunit: ilvM.
7. (S)-2-Aceto-2-hydroxybutanoate <=> (R)-3-Hydroxy-3-methyl-2-oxopentanoate (R05069, EC 1.1.1.86). Catalysed by ketol-acid reductoisomerase: ilvC.
8. (R)-3-Hydroxy-3-methyl-2-oxopentanoate => (R)-2,3-Dihydroxy-3-methylpentanoate. (R)-2,3-Dihydroxy-3-methylpentanoate + NADP+ <=> (R)-3-Hydroxy-3-methyl-2-oxopentanoate + NADPH + H+ (R05068, EC 1.1.1.86). Catalysed by ketol-acid reductoisomerase: ilvC.
9. (R)-2,3-Dihydroxy-3-methylpentanoate <=> (S)-3-Methyl-2-oxopentanoic acid. (R)-2,3-Dihydroxy-3-methylpentanoate <=> (S)-3-Methyl-2-oxopentanoic acid + H2O (R05070, EC 4.2.1.9). Catalysed by dihydroxy-acid dehydratase: ilvD.
10. (S)-3-Methyl-2-oxopentanoic acid <=> L-Isoleucine. L-Isoleucine + 2-Oxoglutarate <=> (S)-3-Methyl-2-oxopentanoic acid + L-Glutamate (R02199, EC 2.6.1.42). Catalysed by branched-chain amino acid aminotransferase: ilvE.

## Heme biosynthesis, plants and bacteria, glutamate => heme (module M00121, complete in this genome)
1. L-Glutamate <=> L-Glutamyl-tRNA(Glu). tRNA(Glu) + L-Glutamate + ATP <=> L-Glutamyl-tRNA(Glu) + Diphosphate + AMP (R05578, EC 6.1.1.17). Catalysed by glutamyl-tRNA synthetase: gltX (RQP59_17060).
2. L-Glutamyl-tRNA(Glu) <=> (S)-4-Amino-5-oxopentanoate. L-Glutamyl-tRNA(Glu) + NADPH + H+ <=> (S)-4-Amino-5-oxopentanoate + tRNA(Glu) + NADP+ (R04109, EC 1.2.1.70). Catalysed by glutamyl-tRNA reductase: hemA (RQP59_11410).
3. (S)-4-Amino-5-oxopentanoate <=> 5-Aminolevulinate. 5-Aminolevulinate <=> (S)-4-Amino-5-oxopentanoate (R02272, EC 5.4.3.8). Catalysed by glutamate-1-semialdehyde 2,1-aminomutase: hemL (RQP59_04465).
4. 5-Aminolevulinate <=> Porphobilinogen. 2 5-Aminolevulinate <=> Porphobilinogen + 2 H2O (R00036, EC 4.2.1.24). Catalysed by porphobilinogen synthase: hemB (RQP59_04990).
5. Porphobilinogen <=> Hydroxymethylbilane. 4 Porphobilinogen + H2O <=> Hydroxymethylbilane + 4 Ammonia (R00084, EC 2.5.1.61). Catalysed by hydroxymethylbilane synthase: hemC (RQP59_22785).
6. Hydroxymethylbilane <=> Uroporphyrinogen III. Hydroxymethylbilane <=> Uroporphyrinogen III + H2O (R03165, EC 4.2.1.75). Catalysed by uroporphyrinogen-III synthase: hemD (RQP59_22790).
7. Uroporphyrinogen III <=> Coproporphyrinogen III. Uroporphyrinogen III <=> Coproporphyrinogen III + 4 CO2 (R03197, EC 4.1.1.37). Catalysed by uroporphyrinogen decarboxylase: hemE (RQP59_01125).
8. Coproporphyrinogen III <=> Protoporphyrinogen IX. Coproporphyrinogen III + Oxygen <=> Protoporphyrinogen IX + 2 CO2 + 2 H2O (R03220, EC 1.3.3.3). Catalysed by coproporphyrinogen III oxidase: hemF (RQP59_17215). Alternatively: Coproporphyrinogen III + 2 S-Adenosyl-L-methionine <=> Protoporphyrinogen IX + 2 CO2 + 2 L-Methionine + 2 5'-Deoxyadenosine (R06895, EC 1.3.98.3). Catalysed by oxygen-independent coproporphyrinogen III oxidase: hemN (RQP59_23450).
9. Protoporphyrinogen IX <=> Protoporphyrin. Protoporphyrinogen IX + 3 Quinone <=> Protoporphyrin + 3 Hydroquinone (R09489, EC 1.3.5.3). Catalysed by menaquinone-dependent protoporphyrinogen oxidase: hemG (RQP59_22585).
